Thiamine metabolism - Candidate division TM6 bacterium GW2011_GWF2_28_16
KEGG pathway tmg00730
Organism: Candidate division TM6 bacterium GW2011_GWF2_28_16 (Prokaryotes > Bacteria > Bacteria incertae sedis > Bacteria candidate phyla)
Genes are placed on KEGG's reference pathway by orthology. The organism may not use every step.
Only part of this genome's gene assignments is listed here.
Class: Metabolism > Metabolism of cofactors and vitamins

Reactions:
Thiamin diphosphate => Thiamin triphosphate. Thiamin diphosphate + ADP <=> Thiamin triphosphate + AMP (R11319, EC 2.7.4.3). Catalysed by adenylate kinase: US01_C0001G0226.
